# Cardiolipin Biosynthesis CL(22:5(4Z,7Z,10Z,13Z,16Z)/20:2(11Z,14Z)/22:5(7Z,10Z,13Z,16Z,19Z)/18:0) (SMP0330550)

Organism: Mus musculus
Category: Metabolite Pathway / Metabolic

## Summary
Cardiolipin (CL) is an important component of the inner mitochondrial membrane where it constitutes about 20% of the total lipid composition. It is essential for the optimal function of numerous enzymes that are involved in mitochondrial energy metabolism (Wikipedia). Cardiolipin biosynthesis occurs mainly in the mitochondria, but there also exists an alternative synthesis route for CDP-diacylglycerol that takes place in the endoplasmic reticulum. This second route may supplement this pathway. All membrane-localized enzymes are coloured dark green in the image. First, dihydroxyacetone phosphate (or glycerone phosphate) from glycolysis is used by the cytosolic enzyme glycerol-3-phosphate dehydrogenase [NAD(+)] to synthesize sn-glycerol 3-phosphate. Second, the mitochondrial outer membrane enzyme glycerol-3-phosphate acyltransferase esterifies an acyl-group to the sn-1 position of sn-glycerol 3-phosphate to form 1-acyl-sn-glycerol 3-phosphate (lysophosphatidic acid or LPA). Third, the enzyme 1-acyl-sn-glycerol-3-phosphate acyltransferase converts LPA into phosphatidic acid (PA or 1,2-diacyl-sn-glycerol 3-phosphate) by esterifying an acyl-group to the sn-2 position of the glycerol backbone. PA is then transferred to the inner mitochondrial membrane to continue cardiolipin synthesis. Fourth, magnesium-dependent phosphatidate cytidylyltransferase catalyzes the conversion of PA into CDP-diacylglycerol. Fifth, CDP-diacylglycerol--glycerol-3-phosphate 3-phosphatidyltransferase synthesizes phosphatidylglycerophosphate (PGP). Sixth, phosphatidylglycerophosphatase and protein-tyrosine phosphatase dephosphorylates PGP to form phosphatidylglycerol (PG). Last, cardiolipin synthase catalyzes the synthesis of cardiolipin by transferring a phosphatidyl group from a second CDP-diacylglycerol to PG. It requires a divalent metal cation cofactor.

## Proteins
Glycerol-3-phosphate dehydrogenase [NAD(+)], cytoplasmic (Gpd1, P13707); Glycerol-3-phosphate dehydrogenase [NAD(+)], cytoplasmic (Gpd1, Q5DTS5); 1-Acyl-sn-glycerol-3-phosphate acyltransferase epsilon (Agpat5, Q9D1E8); 1-acyl-sn-glycerol-3-phosphate acyltransferase epsilon (Agpat5, Q8CGN6); Phosphatidate cytidylyltransferase 2 (Cds2, Q99L43); Phosphatidate cytidylyltransferase 2 (Cds2, Q6NSU1); CDP-diacylglycerol--glycerol-3-phosphate 3-phosphatidyltransferase, mitochondrial (Pgs1, Q8BHF7); CDP-diacylglycerol--glycerol-3-phosphate 3-phosphatidyltransferase, mitochondrial (Pgs1, Q8R4R7); Phosphatidylglycerophosphatase and protein-tyrosine phosphatase 1 (Ptpmt1, Q66GT5); Phosphatidylglycerophosphatase and protein-tyrosine phosphatase 1 (Ptpmt1, Q9D622); Glycerol-3-phosphate acyltransferase; Cardiolipin synthase

## Genes in the diagram
Gpam, Crls1

## Metabolites
CDP-DG(22:5(7Z,10Z,13Z,16Z,19Z)/18:0); Coenzyme A; Cytidine monophosphate; Cytidine triphosphate; Dihydroxyacetone phosphate; Eicosadienoyl-CoA; Glycerol 3-phosphate; Hydrogen Ion; LysoPA(22:5(4Z,7Z,10Z,13Z,16Z)/0:0); NAD; NADH; Osbondoyl-CoA; PA(22:5(4Z,7Z,10Z,13Z,16Z)/20:2(11Z,14Z)); PG(16:0/16:0); Phosphate; Pyrophosphate; Water

## Reactions among these elements
1. Dihydroxyacetone phosphate + NADH => Glycerol 3-phosphate + NAD; catalysed by Glycerol-3-phosphate dehydrogenase [NAD(+)], cytoplasmic (Gpd1)
2. Osbondoyl-CoA + Glycerol 3-phosphate => Coenzyme A + LysoPA(22:5(4Z,7Z,10Z,13Z,16Z)/0:0); catalysed by Glycerol-3-phosphate acyltransferase (Gpam)

## References
PMID 3027100, PMID 3755721, PMID 3015943, PMID 1721057, PMID 16682971, PMID 16141072